Veith2015 - Genome-scale metabolic model of Enterococcus faecalis V583 (Clem-Jos/pairwise_tool_comp): Glycerophospholipid metabolism
Organism: an organism or community that the file does not name
7 reactions and 5 genes.
The model file names no subsystems; reactions are grouped by the subsystem or pathway that their identifiers have in BiGG, VMH, KEGG or MetaCyc, so a group may be only a fragment of its pathway.

- g3pi c + h2o c => glyc3p c + h c + inost c in the cytoplasm. Glycerophosphodiester phosphodiesterase (Glycerophosphoinositol) (EC 3.1.4.46), encoded by COBRAProtein368 [EF0779] or COBRAProtein369 [EF1904] or COBRAProtein370 [EF2163].
- glyc3p c + o2 c => dhap c + h2o2 c in the cytoplasm. glycerol 3-phosphate oxidase (EC 1.1.3.21), encoded by COBRAProtein146 [EF1928].
- glyc3p c + nad c <=> dhap c + h c + nadh c in the cytoplasm. glycerol-3-phosphate dehydrogenase (NAD) (EC 1.1.1.94), encoded by COBRAProtein444 [EF1747].
- g3pg c + h2o c => glyc3p c + glyc c + h c in the cytoplasm. Glycerophosphodiester phosphodiesterase (Glycerophosphoglycerol) (EC 3.1.4.46), encoded by COBRAProtein368 [EF0779] or COBRAProtein369 [EF1904] or COBRAProtein370 [EF2163].
- g3ps c + h2o c => glyc3p c + h c + ser L c in the cytoplasm. Glycerophosphodiester phosphodiesterase (Glycerophosphoserine) (EC 3.1.4.46), encoded by COBRAProtein368 [EF0779] or COBRAProtein369 [EF1904] or COBRAProtein370 [EF2163].
- g3pe c + h2o c => etha c + glyc3p c + h c in the cytoplasm. Glycerophosphodiester phosphodiesterase (Glycerophosphoethanolamine) (EC 3.1.4.46), encoded by COBRAProtein368 [EF0779] or COBRAProtein369 [EF1904] or COBRAProtein370 [EF2163].
- g3pc c + h2o c => chol c + glyc3p c + h c in the cytoplasm. Glycerophosphodiester phosphodiesterase (sn-Glycero-3-phosphocholine) (EC 3.1.4.46), encoded by COBRAProtein368 [EF0779] or COBRAProtein369 [EF1904] or COBRAProtein370 [EF2163].

Genes: COBRAProtein146, COBRAProtein368, COBRAProtein369, COBRAProtein370, COBRAProtein444